Gut microbiome atlas model msp_0671: Streptomycin biosynthesis
Organism: Turicibacter sanguinis 1 (metagenomic species pangenome msp_0671)
7 reactions.
The model file names no subsystems; reactions are grouped by the subsystem or pathway that their identifiers have in BiGG, VMH, KEGG or MetaCyc, so a group may be only a fragment of its pathway.

reaction | equation | compartment | EC | gene rule | PMID
ATP:D-glucose 6-phosphotransferase | ATP + D-Glucose → ADP + D-glucose-6-phosphate | cytosol | 2.7.1.1, 2.7.1.2 | - | -
1D-myo-inositol-3-phosphate lyase (isomerizing) | D-glucose-6-phosphate ⇌ Inositol 3-phosphate | cytosol | 5.5.1.4 | - | -
1D-myo-Inositol 3-phosphate phosphahydrolase | H2O + Inositol 3-phosphate → Phosphate + H+ + L-Inositol | cytosol | 3.1.3.25 | - | -
myo-Inositol:NAD+ 2-oxidoreductase | NADH + H+ + 2-Inosose → NAD + L-Inositol | cytosol | 1.1.1.18 | - | -
dTTP:alpha-D-glucose-1-phosphate thymidylyltransferase | Glucose-1-phosphate + TTP ⇌ PPi + dTDPglucose | cytosol | 2.7.7.24, 2.7.7.33 | - | -
dTDPglucose 4,6-hydro-lyase | dTDPglucose → H2O + dTDP-4-oxo-6-deoxy-D-glucose | cytosol | 4.2.1.46 | - | -
dTDP-4-dehydro-6-deoxy-D-glucose 3,5-epimerase | dTDP-4-oxo-6-deoxy-D-glucose ⇌ dTDP-4-oxo-L-rhamnose | cytosol | 5.1.3.13 | - | -